Riboflavin, FMN and FAD metabolism in Bacteroides fragilis YCH46
Subsystem of Bacteroides_fragilis_YCH46_SEED_model (yw595/SEED), a genome-scale metabolic model of Bacteroides fragilis YCH46. It holds 8 reactions and 5 genes.

1. GTP 7,8-8,9-dihydrolase (pyrophosphate-forming) (rxn00300), EC 3.5.4.25
   3 H2O + GTP => PPi + Formate + H+ + 2,5-Diamino-6-(5'-phosphoribosylamino)-4-pyrimidineone  (cytosol)
   Genes: peg.757

2. 2,5-Diamino-6-hydroxy-4-(5-phosphoribosylamino)-pyrimidine (rxn02475), EC 3.5.4.26
   H2O + H+ + 2,5-Diamino-6-(5'-phosphoribosylamino)-4-pyrimidineone => NH3 + 5-Amino-6--5-phosphoribosylaminouracil  (cytosol)
   Genes: peg.273

3. 5-amino-6-(5-phosphoribitylamino)uracil:NADP+ 1'-oxidoreductase (rxn02474), EC 1.1.1.193
   NADP + 5-Amino-6--5-phosphoribitylaminouracil <=> NADPH + H+ + 5-Amino-6--5-phosphoribosylaminouracil  (cytosol)
   Genes: peg.273

4. 3,4-Dihydroxy-2-butanone 4-phosphate synthase (rxn05040), EC 4.1.99.12
   D-Ribulose5-phosphate => Formate + H+ + 3-4-dihydroxy-2-butanone4-phosphate  (cytosol)
   Genes: peg.757

5. 6,7-Dimethyl-8-(1-D-ribityl)lumazine:6,7-dimethyl-8-(1-D-ribityl) (rxn03080), EC 2.5.1.78
   4--1-D-Ribitylamino-5-aminouracil + 3-4-dihydroxy-2-butanone4-phosphate <=> 2 H2O + Phosphate + H+ + 6-7-Dimethyl-8--1-D-ribityllumazine  (cytosol)
   Genes: peg.1008

6. 6,7-Dimethyl-8-(1-D-ribityl)lumazine:6,7-dimethyl-8-(1-D-ribityl) (rxn00048), EC 2.5.1.9
   2 6-7-Dimethyl-8--1-D-ribityllumazine => Riboflavin + 4--1-D-Ribitylamino-5-aminouracil  (cytosol)
   Genes: peg.3143

7. ATP:riboflavin 5'-phosphotransferase (rxn00392), EC 2.7.1.26
   ATP + Riboflavin <=> ADP + FMN  (cytosol)
   Genes: peg.4335

8. ATP:FMN adenylyltransferase (rxn00122), EC 2.7.7.2
   ATP + FMN => PPi + FAD  (cytosol)
   Genes: peg.4335